GCA_000026225.1 (dienerlab/2026_strain_course): L-histidine biosynthesis
Organism: an organism or community that the file does not name
11 reactions and 12 genes.

1. 1-(5-phospho-D-ribosyl)-ATP:diphosphate phospho-alpha-D-ribosyl-transferase, EC 2.4.2.17
   ATP + PRPP => PPi + H+ + Phosphoribosyl-ATP  (cytosol)
   Genes: CU928158_2_1992 or CU928158_2_1994

2. Phosphoribosyl-ATP pyrophosphohydrolase, EC 3.6.1.31
   H2O + Phosphoribosyl-ATP => PPi + 2 H+ + Phosphoribosyl-AMP  (cytosol)
   Genes: CU928158_2_1999

3. 1-(5-phospho-D-ribosyl)-AMP 1,6-hydrolase, EC 3.5.4.19
   H2O + Phosphoribosyl-AMP <=> phosphoribosylformiminoaicar-phosphate  (cytosol)
   Genes: CU928158_2_1999

4. N-(5'-Phospho-D-ribosylformimino)-5-amino-1- (5''-phospho-D-ribosyl)-4-imidazolecarboxamide ketol-isomerase, EC 5.3.1.16
   H+ + phosphoribosylformiminoaicar-phosphate <=> phosphoribulosylformimino-AICAR-phosphate  (cytosol)
   Genes: CU928158_2_1997 or CU928158_2_322

5. Imidazole-glycerol-3-phosphate synthase, EC 4.3.2.10
   2 H+ + L-Glutamate + D-erythro-imidazol-glycerol-phosphate + AICAR <=> L-Glutamine + phosphoribulosylformimino-AICAR-phosphate  (cytosol)
   Genes: CU928158_2_1996 and CU928158_2_1998

6. L-Histidinol-phosphate phosphohydrolase, EC 3.1.3.15
   H2O + L-histidinol-phosphate => Phosphate + L-Histidinol  (cytosol)
   Genes: CU928158_2_1995 or CU928158_2_2508 or CU928158_2_320 or CU928158_2_3721

7. L-Histidinol:NAD+ oxidoreductase, EC 1.1.1.23
   H2O + 2 NAD + L-Histidinol => 3 H+ + 2 NADH + L-Histidine  (cytosol)
   Genes: CU928158_2_1993

8. L-Histidinol:NAD+ oxidoreductase, EC 1.1.1.23
   NAD + L-Histidinol <=> H+ + NADH + L-Histidinal  (cytosol)
   Genes: CU928158_2_1993

9. L-Histidinal:NAD+ oxidoreductase, EC 1.1.1.23
   H2O + NAD + L-Histidinal => 2 H+ + NADH + L-Histidine  (cytosol)
   Genes: CU928158_2_1993

10. 5-Amino-2-oxopentanoate:2-oxoglutarate aminotransferase, EC 2.6.1.9
   2-Oxoglutarate + L-histidinol-phosphate <=> L-Glutamate + imidazole acetol-phosphate  (cytosol)
   Genes: CU928158_2_1994

11. D-erythro-1-(Imidazol-4-yl)glycerol 3-phosphate hydro-lyase, EC 4.2.1.19
   D-erythro-imidazol-glycerol-phosphate => H2O + imidazole acetol-phosphate  (cytosol)
   Genes: CU928158_2_1995

Genes: CU928158_2_1992, CU928158_2_1994, CU928158_2_1993, CU928158_2_1995, CU928158_2_2508, CU928158_2_320, CU928158_2_3721, CU928158_2_1999, CU928158_2_1996, CU928158_2_1998, CU928158_2_1997, CU928158_2_322